One subsystem of Bordetella_SEED_model (YongNie-PKU/GSMM-models), a genome-scale metabolic model of an organism or community that the file does not name: 12 reactions and 11 genes.
The model file names no subsystems; reactions are grouped by the subsystem or pathway that their identifiers have in BiGG, VMH, KEGG or MetaCyc, so a group may be only a fragment of its pathway.

- H2O + Nicotinamide → NH3 + Niacin in the cytosol_0. Nicotinamide amidohydrolase (EC 3.5.1.19, 3.5.1.4), encoded by ASC64821.1.
- PPi + Nicotinate ribonucleotide ⇌ PRPP + Niacin in the cytosol_0. Nicotinate D ribonucleotide diphosphate phosphoribosyltransferase (EC 2.4.2.11), encoded by ASC63328.1.
- H+ + PRPP + Quinolinate → CO2 + PPi + Nicotinate ribonucleotide in the cytosol_0. Nicotinate nucleotide pyrophosphate phosphoribosyltransferase carboxylating (EC 2.4.2.19), encoded by ASC64030.1.
- ATP + Nicotinate ribonucleotide ⇌ PPi + Deamido-NAD in the cytosol_0. ATP:nicotinamide-nucleotide adenylyltransferase (EC 2.7.7.1, 2.7.7.18), encoded by ASC62888.1 or ASC66639.1 or ASC62888.1.
- H2O + ATP + L-Glutamine + Deamido-NAD → NAD + PPi + AMP + L-Glutamate + 2 H+ in the cytosol_0. Deamido-NAD+:L-glutamine amido-ligase (AMP-forming) (EC 6.3.5.1), encoded by ASC68214.1.
- ATP + NH3 + Deamido-NAD → NAD + PPi + AMP + 2 H+ in the cytosol_0. deamido NAD plus ammonia ligase AMP forming (EC 6.3.1.5, 6.3.5.1), encoded by ASC68214.1.
- NAD + NADPH ⇌ NADH + NADP in the cytosol_0. NADPH:NAD+ oxidoreductase (B-specific) (EC 1.6.1.1, 1.6.1.2, 1.6.1.3), encoded by ASC62993.1.
- ATP + N-Ribosylnicotinamide ⇌ ADP + H+ + Nicotinamide ribonucleotide in the cytosol_0. ATP:N-ribosylnicotinamide 5'-phosphotransferase (EC 2.7.1.22), encoded by ASC67011.1.
- ATP + Nicotinamide ribonucleotide ⇌ NAD + PPi in the cytosol_0. ATP:nicotinamide-nucleotide adenylyltransferase (EC 2.7.7.1, 2.7.7.18), encoded by ASC66639.1 or ASC62888.1.
- ATP + NAD ⇌ NADP + ADP + H+ in the cytosol_0. ATP:NAD+ 2'-phosphotransferase (EC 2.7.1.23), encoded by ASC63719.1.
- O2 + L-Aspartate → H2O2 + H+ + Iminoaspartate in the cytosol_0. L aspartate oxygen oxidoreductase (EC 1.4.3.16), encoded by ASC66804.1.
- Glycerone-phosphate + Iminoaspartate → 2 H2O + Phosphate + Quinolinate in the cytosol_0. glycerone phosphate iminosuccinate alkyltransferase cyclizing (EC 2.5.1.72), encoded by ASC66803.1.

Genes: ASC66803.1, ASC68214.1, ASC64030.1, ASC64821.1, ASC62888.1, ASC66639.1, ASC62993.1, ASC63328.1, ASC67011.1, ASC63719.1, ASC66804.1

Subsystem: Nicotinate and nicotinamide metabolism